One subsystem of BC01_69 (blhansen/GEM_method_review), a genome-scale metabolic model of an organism or community that the file does not name: 3 reactions and 3 genes.
The model file names no subsystems; reactions are grouped by the subsystem or pathway that their identifiers have in BiGG, VMH, KEGG or MetaCyc, so a group may be only a fragment of its pathway.

- ATP(4-) + myo-inositol 1,3,4,5,6-pentakisphosphate(10-) => ADP(3-) + proton + myo-inositol hexakisphosphate(12-) in the cytoplasm. inositol-1,3,4,5,6-pentakisphosphate 2-kinase, no gene assigned.
- water + 1-phosphatidyl-1D-myo-inositol 4,5-bisphosphate => 5 proton + 1-phosphatidyl-1D-myo-inositol 4-phosphate(3-) + hydrogenphosphate in the nucleus. phosphatidylinositol-4,5-bisphosphate 5-phosphatase, nuclear, no gene assigned.
- water + myo-inositol hexakisphosphate(12-) => myo-inositol 1,3,4,5,6-pentakisphosphate(10-) + hydrogenphosphate in the nucleus. diphosphoinositol-1,3,4,6-tetrakisphosphate diphosphohydrolase, nucleus, encoded by HGNC:17269 or HGNC:17313 or HGNC:18360.

Subsystem: Inositol phosphate metabolism